# Fatty acid degradation - Escherichia coli clone D i14
KEGG pathway elc00071
Organism: Escherichia coli clone D i14 (Prokaryotes > Bacteria > Enterobacteria > Escherichia)
Genes are placed on KEGG's reference pathway by orthology. The organism may not use every step.
Class: Metabolism > Lipid metabolism

## beta-Oxidation (module M00087, complete in this genome)
1. Palmitoyl-CoA => trans-Hexadec-2-enoyl-CoA. Palmitoyl-CoA + FAD <=> trans-Hexadec-2-enoyl-CoA + FADH2 (R01279, EC 1.3.99.-). Catalysed by acyl-CoA dehydrogenase: fadE (i14_0351).
2. trans-Hexadec-2-enoyl-CoA <=> (S)-3-Hydroxyhexadecanoyl-CoA. (S)-3-Hydroxyhexadecanoyl-CoA <=> trans-Hexadec-2-enoyl-CoA + H2O (R04738, EC 4.2.1.17). Catalysed by 3-hydroxyacyl-CoA dehydrogenase / enoyl-CoA hydratase / 3-hydroxybutyryl-CoA epimerase: fadJ (i14_2683); 3-hydroxyacyl-CoA dehydrogenase / enoyl-CoA hydratase / 3-hydroxybutyryl-CoA epimerase / enoyl-CoA isomerase: fadB (i14_4387).
3. (S)-3-Hydroxyhexadecanoyl-CoA <=> 3-Oxopalmitoyl-CoA. (S)-3-Hydroxyhexadecanoyl-CoA + NAD+ <=> 3-Oxopalmitoyl-CoA + NADH + H+ (R04737, EC 1.1.1.35). Catalysed by 3-hydroxyacyl-CoA dehydrogenase / enoyl-CoA hydratase / 3-hydroxybutyryl-CoA epimerase: fadJ; 3-hydroxyacyl-CoA dehydrogenase / enoyl-CoA hydratase / 3-hydroxybutyryl-CoA epimerase / enoyl-CoA isomerase: fadB.
4. 3-Oxopalmitoyl-CoA <=> Tetradecanoyl-CoA + Acetyl-CoA. Tetradecanoyl-CoA + Acetyl-CoA <=> CoA + 3-Oxopalmitoyl-CoA (R03991, EC 2.3.1.16). Catalysed by acetyl-CoA acyltransferase: fadI (i14_2684), fadA (i14_4386).
5. Tetradecanoyl-CoA => trans-Tetradec-2-enoyl-CoA. Tetradecanoyl-CoA + FAD <=> trans-Tetradec-2-enoyl-CoA + FADH2 (R03990, EC 1.3.99.-). Catalysed by acyl-CoA dehydrogenase: fadE.
6. trans-Tetradec-2-enoyl-CoA <=> (S)-3-Hydroxytetradecanoyl-CoA. (S)-3-Hydroxytetradecanoyl-CoA <=> trans-Tetradec-2-enoyl-CoA + H2O (R04740, EC 4.2.1.17). Catalysed by 3-hydroxyacyl-CoA dehydrogenase / enoyl-CoA hydratase / 3-hydroxybutyryl-CoA epimerase: fadJ; 3-hydroxyacyl-CoA dehydrogenase / enoyl-CoA hydratase / 3-hydroxybutyryl-CoA epimerase / enoyl-CoA isomerase: fadB.
7. (S)-3-Hydroxytetradecanoyl-CoA <=> 3-Oxotetradecanoyl-CoA. (S)-3-Hydroxytetradecanoyl-CoA + NAD+ <=> 3-Oxotetradecanoyl-CoA + NADH (R04739, EC 1.1.1.35). Catalysed by 3-hydroxyacyl-CoA dehydrogenase / enoyl-CoA hydratase / 3-hydroxybutyryl-CoA epimerase: fadJ; 3-hydroxyacyl-CoA dehydrogenase / enoyl-CoA hydratase / 3-hydroxybutyryl-CoA epimerase / enoyl-CoA isomerase: fadB.
8. 3-Oxotetradecanoyl-CoA <=> Lauroyl-CoA + Acetyl-CoA. Lauroyl-CoA + Acetyl-CoA <=> CoA + 3-Oxotetradecanoyl-CoA (R03858, EC 2.3.1.16). Catalysed by acetyl-CoA acyltransferase: fadI, fadA.
9. Lauroyl-CoA => 2-trans-Dodecenoyl-CoA. Lauroyl-CoA + FAD <=> 2-trans-Dodecenoyl-CoA + FADH2 (R03857, EC 1.3.99.-). Catalysed by acyl-CoA dehydrogenase: fadE.
10. 2-trans-Dodecenoyl-CoA <=> (S)-3-Hydroxydodecanoyl-CoA. (S)-3-Hydroxydodecanoyl-CoA <=> 2-trans-Dodecenoyl-CoA + H2O (R04170, EC 4.2.1.17). Catalysed by 3-hydroxyacyl-CoA dehydrogenase / enoyl-CoA hydratase / 3-hydroxybutyryl-CoA epimerase: fadJ; 3-hydroxyacyl-CoA dehydrogenase / enoyl-CoA hydratase / 3-hydroxybutyryl-CoA epimerase / enoyl-CoA isomerase: fadB.
11. (S)-3-Hydroxydodecanoyl-CoA <=> 3-Oxododecanoyl-CoA. (S)-3-Hydroxydodecanoyl-CoA + NAD+ <=> 3-Oxododecanoyl-CoA + NADH + H+ (R04741, EC 1.1.1.35). Catalysed by 3-hydroxyacyl-CoA dehydrogenase / enoyl-CoA hydratase / 3-hydroxybutyryl-CoA epimerase: fadJ; 3-hydroxyacyl-CoA dehydrogenase / enoyl-CoA hydratase / 3-hydroxybutyryl-CoA epimerase / enoyl-CoA isomerase: fadB.
12. 3-Oxododecanoyl-CoA <=> Decanoyl-CoA + Acetyl-CoA. Decanoyl-CoA + Acetyl-CoA <=> CoA + 3-Oxododecanoyl-CoA (R04742, EC 2.3.1.16). Catalysed by acetyl-CoA acyltransferase: fadI, fadA.
13. Decanoyl-CoA => trans-Dec-2-enoyl-CoA. Decanoyl-CoA + FAD <=> trans-Dec-2-enoyl-CoA + FADH2 (R04754, EC 1.3.99.-). Catalysed by acyl-CoA dehydrogenase: fadE.
14. trans-Dec-2-enoyl-CoA <=> (S)-Hydroxydecanoyl-CoA. (S)-Hydroxydecanoyl-CoA <=> trans-Dec-2-enoyl-CoA + H2O (R04744, EC 4.2.1.17). Catalysed by 3-hydroxyacyl-CoA dehydrogenase / enoyl-CoA hydratase / 3-hydroxybutyryl-CoA epimerase: fadJ; 3-hydroxyacyl-CoA dehydrogenase / enoyl-CoA hydratase / 3-hydroxybutyryl-CoA epimerase / enoyl-CoA isomerase: fadB.
15. (S)-Hydroxydecanoyl-CoA <=> 3-Oxodecanoyl-CoA. Reaction R04743. No gene is listed for this step.
16. 3-Oxodecanoyl-CoA <=> Octanoyl-CoA + Acetyl-CoA. Octanoyl-CoA + Acetyl-CoA <=> CoA + 3-Oxodecanoyl-CoA (R03778, EC 2.3.1.16). Catalysed by acetyl-CoA acyltransferase: fadI, fadA.
17. Octanoyl-CoA => trans-Oct-2-enoyl-CoA. Octanoyl-CoA + FAD <=> trans-Oct-2-enoyl-CoA + FADH2 (R03777, EC 1.3.99.-). Catalysed by acyl-CoA dehydrogenase: fadE.
18. trans-Oct-2-enoyl-CoA <=> (S)-3-Hydroxyoctanoyl-CoA. (S)-3-Hydroxyoctanoyl-CoA <=> trans-Oct-2-enoyl-CoA + H2O (R04746, EC 4.2.1.17). Catalysed by 3-hydroxyacyl-CoA dehydrogenase / enoyl-CoA hydratase / 3-hydroxybutyryl-CoA epimerase: fadJ; 3-hydroxyacyl-CoA dehydrogenase / enoyl-CoA hydratase / 3-hydroxybutyryl-CoA epimerase / enoyl-CoA isomerase: fadB.
19. (S)-3-Hydroxyoctanoyl-CoA <=> 3-Oxooctanoyl-CoA. (S)-3-Hydroxyoctanoyl-CoA + NAD+ <=> 3-Oxooctanoyl-CoA + NADH + H+ (R04745, EC 1.1.1.35). Catalysed by 3-hydroxyacyl-CoA dehydrogenase / enoyl-CoA hydratase / 3-hydroxybutyryl-CoA epimerase: fadJ; 3-hydroxyacyl-CoA dehydrogenase / enoyl-CoA hydratase / 3-hydroxybutyryl-CoA epimerase / enoyl-CoA isomerase: fadB.
20. 3-Oxooctanoyl-CoA <=> Hexanoyl-CoA + Acetyl-CoA. Hexanoyl-CoA + Acetyl-CoA <=> CoA + 3-Oxooctanoyl-CoA (R04747, EC 2.3.1.16). Catalysed by acetyl-CoA acyltransferase: fadI, fadA.
21. Hexanoyl-CoA => trans-Hex-2-enoyl-CoA. Hexanoyl-CoA + FAD <=> trans-Hex-2-enoyl-CoA + FADH2 (R04751, EC 1.3.99.-). Catalysed by acyl-CoA dehydrogenase: fadE.
22. trans-Hex-2-enoyl-CoA <=> (S)-Hydroxyhexanoyl-CoA. (S)-Hydroxyhexanoyl-CoA <=> trans-Hex-2-enoyl-CoA + H2O (R04749, EC 4.2.1.17). Catalysed by 3-hydroxyacyl-CoA dehydrogenase / enoyl-CoA hydratase / 3-hydroxybutyryl-CoA epimerase: fadJ; 3-hydroxyacyl-CoA dehydrogenase / enoyl-CoA hydratase / 3-hydroxybutyryl-CoA epimerase / enoyl-CoA isomerase: fadB.
23. (S)-Hydroxyhexanoyl-CoA <=> 3-Oxohexanoyl-CoA. (S)-Hydroxyhexanoyl-CoA + NAD+ <=> 3-Oxohexanoyl-CoA + NADH + H+ (R04748, EC 1.1.1.35). Catalysed by 3-hydroxyacyl-CoA dehydrogenase / enoyl-CoA hydratase / 3-hydroxybutyryl-CoA epimerase: fadJ; 3-hydroxyacyl-CoA dehydrogenase / enoyl-CoA hydratase / 3-hydroxybutyryl-CoA epimerase / enoyl-CoA isomerase: fadB.
24. 3-Oxohexanoyl-CoA <=> Butanoyl-CoA + Acetyl-CoA. Acetyl-CoA + Butanoyl-CoA <=> CoA + 3-Oxohexanoyl-CoA (R01177, EC 2.3.1.16, 2.3.1.9). Catalysed by acetyl-CoA C-acetyltransferase: atoB (i14_2565), yqeF (i14_3160); acetyl-CoA acyltransferase: fadI, fadA.
25. Butanoyl-CoA => Crotonoyl-CoA. Butanoyl-CoA + FAD <=> FADH2 + Crotonoyl-CoA (R01175, EC 1.3.99.-). Catalysed by acyl-CoA dehydrogenase: fadE.
26. Crotonoyl-CoA <=> (S)-3-Hydroxybutanoyl-CoA. (S)-3-Hydroxybutanoyl-CoA <=> Crotonoyl-CoA + H2O (R03026, EC 4.2.1.17). Catalysed by 3-hydroxyacyl-CoA dehydrogenase / enoyl-CoA hydratase / 3-hydroxybutyryl-CoA epimerase: fadJ; 3-hydroxyacyl-CoA dehydrogenase / enoyl-CoA hydratase / 3-hydroxybutyryl-CoA epimerase / enoyl-CoA isomerase: fadB.
27. (S)-3-Hydroxybutanoyl-CoA <=> Acetoacetyl-CoA. (S)-3-Hydroxybutanoyl-CoA + NAD+ <=> Acetoacetyl-CoA + NADH + H+ (R01975, EC 1.1.1.35). Catalysed by 3-hydroxyacyl-CoA dehydrogenase / enoyl-CoA hydratase / 3-hydroxybutyryl-CoA epimerase: fadJ; 3-hydroxyacyl-CoA dehydrogenase / enoyl-CoA hydratase / 3-hydroxybutyryl-CoA epimerase / enoyl-CoA isomerase: fadB.
28. Acetoacetyl-CoA <=> Acetyl-CoA. 2 Acetyl-CoA <=> CoA + Acetoacetyl-CoA (R00238, EC 2.3.1.16, 2.3.1.9). Catalysed by acetyl-CoA C-acetyltransferase: atoB, yqeF; acetyl-CoA acyltransferase: fadI, fadA.

## Further reactions
Hexadecanoic acid <=> Palmitoyl-CoA. ATP + Hexadecanoic acid + CoA <=> AMP + Palmitoyl-CoA + Diphosphate (R01280, EC 6.2.1.3). Catalysed by long-chain-fatty-acid---CoA ligase: fadD (i14_2029).
(S)-3-Hydroxybutanoyl-CoA <=> (R)-3-Hydroxybutanoyl-CoA (R03276, EC 5.1.2.3). Catalysed by 3-hydroxyacyl-CoA dehydrogenase / enoyl-CoA hydratase / 3-hydroxybutyryl-CoA epimerase: fadJ; 3-hydroxyacyl-CoA dehydrogenase / enoyl-CoA hydratase / 3-hydroxybutyryl-CoA epimerase / enoyl-CoA isomerase: fadB.
Acyl-carrier protein + Long-chain fatty acid <=> Long-chain acyl-[acyl-carrier protein]. ATP + Long-chain fatty acid + Acyl-carrier protein <=> AMP + Diphosphate + Long-chain acyl-[acyl-carrier protein] (R01406, EC 6.2.1.20). Catalysed by acyl-[acyl-carrier-protein]-phospholipid O-acyltransferase / long-chain-fatty-acid--[acyl-carrier-protein] ligase: aas (i14_3152).
cis,cis-3,6-Dodecadienoyl-CoA <=> trans,cis-Lauro-2,6-dienoyl-CoA (R04756, EC 5.3.3.8). Catalysed by 3-hydroxyacyl-CoA dehydrogenase / enoyl-CoA hydratase / 3-hydroxybutyryl-CoA epimerase / enoyl-CoA isomerase: fadB.
Primary alcohol <=> Aldehyde. Primary alcohol + NAD+ <=> Aldehyde + NADH + H+ (R00623, EC 1.1.1.1). Catalysed by S-(hydroxymethyl)glutathione dehydrogenase / alcohol dehydrogenase: adhC (i14_0447); acetaldehyde dehydrogenase / alcohol dehydrogenase: adhE (i14_1537); alcohol dehydrogenase, propanol-preferring: adhP (i14_1734); alcohol dehydrogenase: yiaY (i14_4075).

## Modules complete in this genome
beta-Oxidation, acyl-CoA synthesis (M00086)
beta-Oxidation (M00087)
